AGORA2 Enterococcus faecalis ATCC 27275: Transport, extracellular (part 2 of 2)
Organism: Enterococcus faecalis ATCC 27275
179 reactions and 204 genes.

- ATP [cytosol] + Glycylproline [extracellular space] + H2O [cytosol] => ADP [cytosol] + Glycylproline [cytosol] + H+ [cytosol] + phosphate [cytosol]. Glycyl-L-proline transport via ABC system, encoded by (UO9_RS07695 or UO9_RS17130) or (UO9_RS07685 or UO9_RS17120) or (UO9_RS17135 or UO9_RS07690) or (UO9_RS17035 or UO9_RS07220 or UO9_RS17115 or UO9_RS06135 or UO9_RS03950 or UO9_RS08535 or UO9_RS06130 or UO9_RS07670 or UO9_RS10665 or UO9_RS15375 or UO9_RS16845 or UO9_RS12015).
- ATP [cytosol] + Glycyl-L-tyrosine [extracellular space] + H2O [cytosol] => ADP [cytosol] + Glycyl-L-tyrosine [cytosol] + H+ [cytosol] + phosphate [cytosol]. Glycyl-L-tyrosine transport via ABC system, encoded by (UO9_RS17130 or UO9_RS07695) or (UO9_RS07685 or UO9_RS17120) or (UO9_RS17135 or UO9_RS07690) or (UO9_RS17035 or UO9_RS07220 or UO9_RS17115 or UO9_RS06135 or UO9_RS03950 or UO9_RS08535 or UO9_RS07670 or UO9_RS06130 or UO9_RS10665 or UO9_RS15375 or UO9_RS16845 or UO9_RS12015).
- Glycine [extracellular space] + H+ [extracellular space] <=> Glycine [cytosol] + H+ [cytosol]. Glycine Reversible Transport via Proton Symport, encoded by 1158675.3.1081_7.peg.
- Guanine [extracellular space] + H+ [extracellular space] => Guanine [cytosol] + H+ [cytosol]. guanine transport in via proton symport, no gene assigned.
- H2O [extracellular space] <=> H2O [cytosol]. H2O Transport via Diffusion, no gene assigned.
- ATP [cytosol] + H2O [cytosol] + Protoheme [extracellular space] => ADP [cytosol] + H+ [cytosol] + Protoheme [cytosol] + phosphate [cytosol]. Heme transport via ABC system (EC 3.6.3.41), no gene assigned.
- ATP [cytosol] + H2O [cytosol] + Hg2+ [cytosol] => ADP [cytosol] + H+ [cytosol] + Hg2+ [extracellular space] + phosphate [cytosol]. Mercury (Hg+2) ABC transporter, encoded by UO9_RS14900 or UO9_RS13925 or UO9_RS10460 or UO9_RS04970 or UO9_RS06980 or UO9_RS07520.
- H+ [extracellular space] + L-histidine [extracellular space] <=> H+ [cytosol] + L-histidine [cytosol]. L-histidine reversible transport via proton symport, no gene assigned.
- 4-Amino-5-hydroxymethyl-2-methylpyrimidine [extracellular space] + ATP [cytosol] + H2O [cytosol] => 4-Amino-5-hydroxymethyl-2-methylpyrimidine [cytosol] + ADP [cytosol] + H+ [cytosol] + phosphate [cytosol]. Hydroxymethylpyrimidine transport via ABC, encoded by 1158675.3.2386_26.peg.
- Hypoxanthine [extracellular space] <=> Hypoxanthine [cytosol]. Hypoxanthine Transport, encoded by UO9_RS08350 or UO9_RS16420.
- H+ [extracellular space] + L-isoleucine [extracellular space] <=> H+ [cytosol] + L-isoleucine [cytosol]. L-isoleucine reversible transport via proton symport, encoded by UO9_RS04620.
- L-isoleucine [extracellular space] + Sodium [extracellular space] => L-isoleucine [cytosol] + Sodium [cytosol]. Transport of L-Isoleucine  via Sodium Symport, encoded by 1158675.3.236_27.peg.
- H+ [extracellular space] + Lactulose [extracellular space] <=> H+ [cytosol] + Lactulose [cytosol]. Lactulose transport via proton symport, no gene assigned.
- Lactose [extracellular space] + Phosphoenolpyruvate [cytosol] => Lactose 6-phosphate [cytosol] + Pyruvate [cytosol]. Lactose transport via PEP:Pyr PTS (EC 2.8.3.1), encoded by UO9_RS05730 or UO9_RS05725 or UO9_RS05730.
- H+ [extracellular space] + L-leucine [extracellular space] <=> H+ [cytosol] + L-leucine [cytosol]. L-leucine reversible transport via proton symport, encoded by UO9_RS04620.
- L-leucine [extracellular space] + Sodium [extracellular space] => L-leucine [cytosol] + Sodium [cytosol]. Transport of L-Leucine via Sodium Symport, encoded by 1158675.3.236_27.peg.
- H+ [extracellular space] + L-lysine [extracellular space] <=> H+ [cytosol] + L-lysine [cytosol]. L-lysine reversible transport via proton symport, encoded by 1158675.3.239_25.peg or 1158675.3.240_27.peg.
- H+ [extracellular space] + L-lactate [extracellular space] <=> H+ [cytosol] + L-lactate [cytosol]. L-Lactate Reversible Transport via Proton Symport, no gene assigned.
- ATP [cytosol] + H2O [cytosol] + Maltohexaose [extracellular space] => ADP [cytosol] + H+ [cytosol] + Maltohexaose [cytosol] + phosphate [cytosol]. maltohexaose transport via ABC system, encoded by UO9_RS10190 or UO9_RS10185 or UO9_RS10195.
- ATP [cytosol] + H2O [cytosol] + maltotriose [extracellular space] => ADP [cytosol] + H+ [cytosol] + maltotriose [cytosol] + phosphate [cytosol]. Maltotriose transport via ABC system (EC 3.6.3), encoded by UO9_RS10190 and unknown gene and UO9_RS10185 and UO9_RS10195.
- ATP [cytosol] + H2O [cytosol] + Maltose [extracellular space] => ADP [cytosol] + H+ [cytosol] + Maltose [cytosol] + phosphate [cytosol]. maltose transport via ABC system (EC 3.6.3.19), encoded by (UO9_RS13540 and UO9_RS13535 and UO9_RS13530) or UO9_RS07825 or (UO9_RS10195 and UO9_RS10185 and UO9_RS10190).
- Maltose [extracellular space] + Phosphoenolpyruvate [cytosol] => Maltose 6-phosphate [cytosol] + Pyruvate [cytosol]. maltose transport via PEP:Pyr PTS, encoded by (UO9_RS03795 or UO9_RS07920) and (UO9_RS07920 or UO9_RS03795) and UO9_RS06755 and unknown gene.
- H+ [extracellular space] + L-malate [extracellular space] <=> H+ [cytosol] + L-malate [cytosol]. L-malate reversible transport via proton symport, no gene assigned.
- ATP [cytosol] + H2O [cytosol] + D-Mannose [extracellular space] => ADP [cytosol] + H+ [cytosol] + D-Mannose [cytosol] + phosphate [cytosol]. mannose transport via ABC transporter, no gene assigned.
- D-Mannose [extracellular space] + Phosphoenolpyruvate [cytosol] => D-Mannose 6-phosphate [cytosol] + Pyruvate [cytosol]. D-mannose transport via PEP:Pyr PTS, encoded by (UO9_RS16790 or UO9_RS12545 or UO9_RS03765 or UO9_RS17630) or ((UO9_RS03755 or UO9_RS12560 or UO9_RS16810) and unknown gene and UO9_RS06755 and (UO9_RS17625 or UO9_RS12550 or UO9_RS03760 or UO9_RS16795) and (UO9_RS0103125 or UO9_RS03750 or UO9_RS16800 or UO9_RS03755 or UO9_RS12555 or UO9_RS05465)).
- ATP [cytosol] + H2O [cytosol] + L-methionyl-L-alanine [extracellular space] => ADP [cytosol] + H+ [cytosol] + L-methionyl-L-alanine [cytosol] + phosphate [cytosol]. L-methionyl-L-alanine transport via ABC system, encoded by (UO9_RS17130 or UO9_RS07695) or (UO9_RS07685 or UO9_RS17120) or (UO9_RS17135 or UO9_RS07690) or (UO9_RS16845 or UO9_RS12015 or UO9_RS06130 or UO9_RS07670 or UO9_RS08535 or UO9_RS15375 or UO9_RS10665 or UO9_RS03950 or UO9_RS17035 or UO9_RS06135 or UO9_RS17115 or UO9_RS07220).
- ATP [cytosol] + H2O [cytosol] + D-Methionine [extracellular space] => ADP [cytosol] + H+ [cytosol] + D-Methionine [cytosol] + phosphate [cytosol]. D-methionine transport via ABC system, encoded by (UO9_RS13145 or WP_002362228.1 or UO9_RS17555 or UO9_RS14470) and unknown gene and (UO9_RS13150 or UO9_RS14475).
- ATP [cytosol] + H2O [cytosol] + L-Methionine Sulfoxide [extracellular space] => ADP [cytosol] + H+ [cytosol] + L-Methionine Sulfoxide [cytosol] + phosphate [cytosol]. L-methionine S-oxide transport via ABC system, encoded by (UO9_RS13150 or UO9_RS14475) and (UO9_RS17555 or UO9_RS14470 or WP_002362228.1 or UO9_RS13145) and unknown gene.
- ATP [cytosol] + H2O [cytosol] + L-methionine-R-sulfoxide [extracellular space] => ADP [cytosol] + H+ [cytosol] + L-methionine-R-sulfoxide [cytosol] + phosphate [cytosol]. L-methionine R-oxide transport via ABC system, encoded by (UO9_RS13150 or UO9_RS14475) and (UO9_RS17555 or UO9_RS14470 or UO9_RS13145 or WP_002362228.1) and unknown gene.
- ATP [cytosol] + H2O [cytosol] + L-methionine [extracellular space] => ADP [cytosol] + H+ [cytosol] + L-methionine [cytosol] + phosphate [cytosol]. L-methionine transport via ABC system, encoded by 1158675.3.1078_23.peg or 1158675.3.1899_25.peg or 1158675.3.1901_23.peg or 1158675.3.1908_28.peg or 1158675.3.1909_27.peg or 1158675.3.1910_26.peg or 1158675.3.2166_25.peg or 1158675.3.2778_25.peg or 1158675.3.2780_23.peg.
- Menaquinone 8 [cytosol] <=> Menaquinone 8 [extracellular space]. Menaquinone Secretion/ Uptake (Menaquinone 8), no gene assigned.
- D-Mannitol [extracellular space] + Phosphoenolpyruvate [cytosol] => D-Mannitol 1-phosphate [cytosol] + Pyruvate [cytosol]. mannitol transport via PEP:Pyr PTS, encoded by unknown gene and UO9_RS06755 and (UO9_RS05225 or UO9_RS05245) and (UO9_RS05250 or UO9_RS05235) and (UO9_RS05245 or UO9_RS05225).
- ATP [cytosol] + H2O [cytosol] + Mn2+ [extracellular space] => ADP [cytosol] + H+ [cytosol] + Mn2+ [cytosol] + phosphate [cytosol]. manganese transport via ABC system (EC 3.6.3.35), encoded by (UO9_RS13120 or UO9_RS06150) and (UO9_RS06155 or UO9_RS13125) and (UO9_RS06145 or UO9_RS13115) and unknown gene.
- H+ [extracellular space] + Mn2+ [extracellular space] => H+ [cytosol] + Mn2+ [cytosol]. manganese transport in via proton symport, encoded by UO9_RS08520 or UO9_RS12320.
- Menaquinone 7 [cytosol] => Menaquinone 7 [extracellular space]. Menaquinone 7 secretion, no gene assigned.
- 5-Methyltetrahydrofolate [cytosol] => 5-Methyltetrahydrofolate [extracellular space]. Transport of Thf, Extracellular, no gene assigned.
- ATP [cytosol] + H2O [cytosol] + Nicotinate [extracellular space] => ADP [cytosol] + H+ [cytosol] + Nicotinate [cytosol] + phosphate [cytosol]. Nicotinic acid transport in via ABC transporter, encoded by 1158675.3.872.peg.
- H+ [extracellular space] + Sodium [cytosol] <=> H+ [cytosol] + Sodium [extracellular space]. Sodium Proton Antiporter (H:Na Is 1:1), encoded by (UO9_RS04960 or UO9_RS10980) or ((WP_002393698.1 or WP_010785353.1) and (UO9_RS04960 or UO9_RS10980)).
- Ammonium [extracellular space] <=> Ammonium [cytosol]. Transport of Ammonium ion (EC 3.2.1.18), no gene assigned.
- NMN [extracellular space] => NMN [cytosol]. NMN permease, encoded by 1158675.3.682_8.peg.
- O2 [extracellular space] => O2 [cytosol]. O2 transport in via diffusion, no gene assigned.
- H+ [extracellular space] + octadecanoate (n-C18:0) [extracellular space] => H+ [cytosol] + octadecanoate (n-C18:0) [cytosol]. Octadecanoate transport via proton symport, no gene assigned.
- ATP [cytosol] + H2O [cytosol] + Lead [cytosol] => ADP [cytosol] + H+ [cytosol] + Lead [extracellular space] + phosphate [cytosol]. Lead (Pb+2) ABC transporter, encoded by UO9_RS06980 or UO9_RS07520 or UO9_RS14900 or UO9_RS04970 or UO9_RS10460 or UO9_RS13925.
- ATP [cytosol] + H2O [cytosol] + phosphate [extracellular space] => ADP [cytosol] + H+ [cytosol] + 2 phosphate [cytosol]. phosphate transport via ABC system (EC 3.6.3.27), encoded by (UO9_RS11845 or UO9_RS11850) and UO9_RS11855 and (UO9_RS11590 or UO9_RS11865) and UO9_RS11860.
- H+ [extracellular space] + phosphate [extracellular space] <=> H+ [cytosol] + phosphate [cytosol]. Transport of Orthophosphate (EC 3.2.1.18), encoded by UO9_RS14260.
- ATP [cytosol] + H2O [cytosol] + (R)-Pantothenate [extracellular space] => ADP [cytosol] + H+ [cytosol] + phosphate [cytosol] + (R)-Pantothenate [cytosol]. Pantothenate transport via ECF transporter, no gene assigned.
- H+ [cytosol] + Diphosphate [cytosol] => H+ [extracellular space] + Diphosphate [extracellular space]. Diphosphate export via proton symport, encoded by UO9_RS14260.
- ATP [cytosol] + H2O [cytosol] + L-proline [extracellular space] => ADP [cytosol] + H+ [cytosol] + phosphate [cytosol] + L-proline [cytosol]. L-proline transport via ABC system, encoded by UO9_RS06575 or UO9_RS06580.
- ATP [cytosol] + H2O [cytosol] + Putrescine [extracellular space] => ADP [cytosol] + H+ [cytosol] + phosphate [cytosol] + Putrescine [cytosol]. Putrescine-ABC transport (EC 3.6.3.31), encoded by (UO9_RS15010 or UO9_RS09520) and (UO9_RS09505 or UO9_RS15020) and (UO9_RS15025 or UO9_RS09515) and unknown genes and (UO9_RS09510 or UO9_RS15015) and unknown gene.
- ATP [cytosol] + H2O [cytosol] + Pyridoxamine [extracellular space] => ADP [cytosol] + H+ [cytosol] + phosphate [cytosol] + Pyridoxamine [cytosol]. Pyridoxamine transport via ECF transporter, no gene assigned.
- ATP [cytosol] + H2O [cytosol] + Pyridoxine [extracellular space] => ADP [cytosol] + H+ [cytosol] + phosphate [cytosol] + Pyridoxine [cytosol]. Pyridoxine transport via ECF transporter, no gene assigned.
- ATP [cytosol] + H2O [cytosol] + Pyridoxal [extracellular space] => ADP [cytosol] + H+ [cytosol] + phosphate [cytosol] + Pyridoxal [cytosol]. Pyridoxal transport via ECF transporter, no gene assigned.
- ATP [cytosol] + H2O [cytosol] + Ubiquinone-8 [extracellular space] => ADP [cytosol] + H+ [cytosol] + phosphate [cytosol] + Ubiquinone-8 [cytosol]. Ubiquinone-8 uptake via ABC transporter, no gene assigned.
- R406 [cytosol] => R406 [extracellular space]. beta-glucuronidase reaction product export R406, no gene assigned.
- H+ [extracellular space] + R788 (Fostamatinib) [extracellular space] => H+ [cytosol] + R788 (Fostamatinib) [cytosol]. R788 (Fostamatinib) transport in via proton symport, no gene assigned.
- H+ [extracellular space] + Riboflavin [extracellular space] => H+ [cytosol] + Riboflavin [cytosol]. riboflavin transport in via proton symport, encoded by UO9_RS10820.
- Riboflavin [extracellular space] <=> Riboflavin [cytosol]. Postulated Transport Reaction, encoded by 1158675.3.1347.peg.
- ATP [cytosol] + H2O [cytosol] + Riboflavin [extracellular space] => ADP [cytosol] + H+ [cytosol] + phosphate [cytosol] + Riboflavin [cytosol]. Riboflavin Transport (ATP Dependent), encoded by 1158675.3.1447.peg.
- Phosphoenolpyruvate [cytosol] + Salicin [extracellular space] => Pyruvate [cytosol] + Salicin 6-phosphate [cytosol]. salicin transport via PEP:Pyr PTS, encoded by (UO9_RS11130 or UO9_RS14780 or UO9_RS04840) and (UO9_RS11130 or UO9_RS14780 or UO9_RS04840) and unknown gene and UO9_RS06755 and (UO9_RS11130 or UO9_RS04840 or UO9_RS14780).
- Phosphoenolpyruvate [cytosol] + D-glucitol [extracellular space] => Pyruvate [cytosol] + D-Sorbitol 6-phosphate [cytosol]. D sorbitol transport via PEPPyr PTS, encoded by UO9_RS03535 and UO9_RS03525 and unknown gene and UO9_RS06755 and UO9_RS03530.
- H+ [extracellular space] + L-serine [extracellular space] <=> H+ [cytosol] + L-serine [cytosol]. L-serine reversible transport via proton symport, no gene assigned.
- H+ [extracellular space] + sulfate [extracellular space] <=> H+ [cytosol] + sulfate [cytosol]. sulfate transport in via proton symport, encoded by UO9_RS07740 or UO9_RS16650 or WP_002355804.1.
- ATP [cytosol] + H2O [cytosol] + Spermidine [extracellular space] => ADP [cytosol] + H+ [cytosol] + phosphate [cytosol] + Spermidine [cytosol]. spermidine transport via ABC system (EC 3.6.3.31), encoded by (UO9_RS15015 or UO9_RS09510) and unknown genes and (UO9_RS09515 or UO9_RS15025) and (UO9_RS15020 or UO9_RS09505) and (UO9_RS15010 or UO9_RS09520) and unknown gene.
- H+ [extracellular space] + Succinate [extracellular space] <=> H+ [cytosol] + Succinate [cytosol]. succinate transport via proton symport, no gene assigned.
- Phosphoenolpyruvate [cytosol] + Sucrose [extracellular space] => Pyruvate [cytosol] + Sucrose 6-phosphate [cytosol]. sucrose transport via PEP:Pyr PTS (EC 2.7.1.69), encoded by (UO9_RS11100 or UO9_RS14225 or UO9_RS05915) and UO9_RS06755 and unknown gene and (UO9_RS14225 or UO9_RS11100 or UO9_RS05915).
- 5,6,7,8-Tetrahydrofolate [cytosol] => 5,6,7,8-Tetrahydrofolate [extracellular space]. Tetrahydrofolate secretion, no gene assigned.
- ATP [cytosol] + H2O [cytosol] + Thiamin [extracellular space] => ADP [cytosol] + H+ [cytosol] + phosphate [cytosol] + Thiamin [cytosol]. thiamine transport via ABC system, encoded by 1158675.3.2646.peg.
- H+ [cytosol] + Thiamin [extracellular space] <=> H+ [extracellular space] + Thiamin [cytosol]. Thiamine Transport in via Proton Antiport, encoded by UO9_RS17865.
- H+ [extracellular space] + L-threonine [extracellular space] <=> H+ [cytosol] + L-threonine [cytosol]. L-threonine reversible transport via proton symport, no gene assigned.
- H+ [extracellular space] + Trimethylamine N-oxide [extracellular space] <=> H+ [cytosol] + Trimethylamine N-oxide [cytosol]. Trimethylamine N-oxide transport via proton symport, reversible, no gene assigned.
- H+ [extracellular space] + trimethylamine [extracellular space] <=> H+ [cytosol] + trimethylamine [cytosol]. Trimethylamine transport via proton symport, reversible, no gene assigned.
- Phosphoenolpyruvate [cytosol] + Trehalose [extracellular space] => Pyruvate [cytosol] + alpha,alpha-Trehalose 6-phosphate [cytosol]. trehalose transport via PEP:Pyr PTS (EC 2.7.1.69), encoded by unknown gene and UO9_RS06755 and UO9_RS13490 and UO9_RS13490.
- H+ [extracellular space] + L-tryptophan [extracellular space] <=> H+ [cytosol] + L-tryptophan [cytosol]. L-tryptophan reversible transport via proton symport, no gene assigned.
- H+ [extracellular space] + Tyramine [extracellular space] <=> H+ [cytosol] + Tyramine [cytosol]. Tyramine transport in via proton symport reversible, no gene assigned.
- H+ [extracellular space] + L-tyrosine [extracellular space] <=> H+ [cytosol] + L-tyrosine [cytosol]. L-tyrosine reversible transport via proton symport, encoded by 1158675.3.577.peg.
- H+ [extracellular space] + uracil [extracellular space] => H+ [cytosol] + uracil [cytosol]. uracil transport in via proton symport, encoded by UO9_RS17865 or (UO9_RS11665 or WP_002357410.1).
- H+ [extracellular space] + L-valine [extracellular space] <=> H+ [cytosol] + L-valine [cytosol]. L-valine reversible transport via proton symport, encoded by UO9_RS04620.
- Sodium [extracellular space] + L-valine [extracellular space] => Sodium [cytosol] + L-valine [cytosol]. L-Valine Transport in via Sodium Symport, encoded by 1158675.3.236_27.peg.
- H+ [extracellular space] + Xanthine [extracellular space] => H+ [cytosol] + Xanthine [cytosol]. xanthine transport in via proton symport, encoded by 1158675.3.2016.peg.
- ATP [cytosol] + H2O [cytosol] + Zinc [extracellular space] => ADP [cytosol] + H+ [cytosol] + phosphate [cytosol] + Zinc [cytosol]. zinc transport via ABC system (EC 3.6.3.5), encoded by UO9_RS03930 and (UO9_RS03925 or UO9_RS07105) and UO9_RS03920.
- L-glutamate [extracellular space] + Sodium [extracellular space] => L-glutamate [cytosol] + Sodium [cytosol]. Major Facilitator (Mfs) Tcdb:2.A.18.6.3, encoded by UO9_RS05135.
- Chloride [extracellular space] <=> Chloride [cytosol]. Major Facilitator(MFS) TCDB:2.A.1.14.6, no gene assigned.
- 7-Aminoclonazepam [extracellular space] <=> 7-Aminoclonazepam [cytosol]. 7-Aminoclonazepam transport, reversible, hypothetical reaction, no gene assigned.
- 7-Amino Nitrozepam [extracellular space] <=> 7-Amino Nitrozepam [cytosol]. 7-Amino Nitrozepam transport, reversible, hypothetical reaction, no gene assigned.
- Chloramphenicol [extracellular space] <=> Chloramphenicol [cytosol]. Chloramphenicol transport, reversible, hypothetical reaction, no gene assigned.
- Clonazepam [extracellular space] <=> Clonazepam [cytosol]. Clonazepam transport, reversible, hypothetical reaction, no gene assigned.
- Nitrosochloramphenicol [extracellular space] <=> Nitrosochloramphenicol [cytosol]. Nitrosochloramphenicol transport, reversible, hypothetical reaction, no gene assigned.
- Nitrazepam, Benzalin, Neozepam [extracellular space] <=> Nitrazepam, Benzalin, Neozepam [cytosol]. Nitrazepam transport, reversible, hypothetical reaction, no gene assigned.
- ATP [cytosol] + Cu2+ [extracellular space] + H2O [cytosol] => ADP [cytosol] + Cu2+ [cytosol] + H+ [cytosol] + phosphate [cytosol]. Copper transport via ABC system (EC 3.6.3.4), encoded by UO9_RS14900 or UO9_RS13925 or WP_002364987.1 or UO9_RS07520 or UO9_RS06980 or UO9_RS10460 or UO9_RS04970 or WP_002364734.1.
- ATP [cytosol] + Cu2+ [cytosol] + H2O [cytosol] => ADP [cytosol] + Cu2+ [extracellular space] + H+ [cytosol] + phosphate [cytosol]. Copper export via ATPase (EC 3.6.3, 3.6.3.4), encoded by UO9_RS06980 or UO9_RS07520 or WP_002364987.1 or UO9_RS13925 or UO9_RS14900 or WP_002364734.1 or UO9_RS10460 or UO9_RS04970.
- potassium [extracellular space] <=> potassium [cytosol]. potassium transport via uniport reversible (facilitated diffusion), no gene assigned.
- H+ [extracellular space] + potassium [cytosol] => H+ [cytosol] + potassium [extracellular space]. potassium proton antiporter irreversible, encoded by UO9_RS04955 or UO9_RS16020.
- potassium [cytosol] + Ammonium [extracellular space] => potassium [extracellular space] + Ammonium [cytosol]. ammonium transport out via K+ antiport, encoded by UO9_RS05905.
- ATP [cytosol] + H2O [cytosol] + magnesium [extracellular space] => ADP [cytosol] + H+ [cytosol] + magnesium [cytosol] + phosphate [cytosol]. magnesium transport via ABC system (EC 3.6.3.2), no gene assigned.
- magnesium [cytosol] <=> magnesium [extracellular space]. magnesium transport in/out via permease (no H+), encoded by UO9_RS08080.
- ATP [cytosol] + H2O [cytosol] + D-ribose [cytosol] => ADP [cytosol] + H+ [cytosol] + phosphate [cytosol] + D-ribose [extracellular space]. D-ribose transport out via ABC system, encoded by unknown genes and UO9_RS16445.
- ATP [cytosol] + H2O [cytosol] + D-ribose [extracellular space] => ADP [cytosol] + H+ [cytosol] + phosphate [cytosol] + D-ribose [cytosol]. D-ribose transport via ABC system (EC 3.6.3.17), encoded by (UO9_RS16445 and unknown genes or UO9_RS16440.